The Consensus Genome-Scale Metabolic Model of Yeast (hongzhonglu/digital_cell_course): Transport [c, m]
Organism: Saccharomyces cerevisiae S288C
103 reactions and 19 genes.

reaction | equation | compartment | EC | gene rule | PMID
r_1100: 3-hexaprenyl-4,5-dihydroxybenzoate transport | 3-hexaprenyl-4,5-dihydroxybenzoic acid [cytoplasm] <-> 3-hexaprenyl-4,5-dihydroxybenzoic acid [mitochondrion] | several | - | - | 11583838
r_1110: ADP/ATP transporter | ADP [cytoplasm] + ATP [mitochondrion] <-> ADP [mitochondrion] + ATP [cytoplasm] | several | - | PET9 [YBL030C] or AAC3 [YBR085W] or AAC1 [YMR056C] | 22672422, 7003152, 14998997
r_1127: citrate transport | citrate [cytoplasm] + phosphoenolpyruvate [mitochondrion] <-> citrate [mitochondrion] + phosphoenolpyruvate [cytoplasm] | several | - | CTP1 [YBR291C] | -
r_1126: citrate transport | (S)-malate [mitochondrion] + citrate [cytoplasm] <-> (S)-malate [cytoplasm] + citrate [mitochondrion] | several | - | CTP1 [YBR291C] | -
r_2132: oxoglutarate/malate exchange | (S)-malate [cytoplasm] + 2-oxoglutarate [mitochondrion] -> (S)-malate [mitochondrion] + 2-oxoglutarate [cytoplasm] | several | - | ODC2 [YOR222W] or ODC1 [YPL134C] | 16844075
r_1099: 2-oxoadipate and 2-oxoglutarate transport | 2-oxoadipic acid [mitochondrion] + 2-oxoglutarate [cytoplasm] <-> 2-oxoadipic acid [cytoplasm] + 2-oxoglutarate [mitochondrion] | several | - | ODC2 [YOR222W] or ODC1 [YPL134C] | 16844075, 11013234
r_1129: coenzyme A transport | coenzyme A [cytoplasm] -> coenzyme A [mitochondrion] | several | - | LEU5 [YHR002W] | 11158296
r_1137: D-lactate transport | (R)-lactate [cytoplasm] + H+ [cytoplasm] -> (R)-lactate [mitochondrion] + H+ [mitochondrion] | several | - | - | 14871487
r_1138: D-lactate/pyruvate antiport | (R)-lactate [cytoplasm] + pyruvate [mitochondrion] <-> (R)-lactate [mitochondrion] + pyruvate [cytoplasm] | several | - | - | 14871487
r_1179: iron (II) transport | iron(2+) [cytoplasm] -> iron(2+) [mitochondrion] | several | - | MRS3 [YJL133W] or MRS4 [YKR052C] | 9660806
r_1182: isopentenyl diphosphate transport | isopentenyl diphosphate [cytoplasm] <-> isopentenyl diphosphate [mitochondrion] | several | - | - | 11583838
r_1194: L-glutamate transport | L-glutamate [cytoplasm] -> L-glutamate [mitochondrion] | several | - | AGC1 [YPR021C] | 14622413
r_1237: ornithine transport | H+ [cytoplasm] + ornithine [mitochondrion] -> H+ [mitochondrion] + ornithine [cytoplasm] | several | - | ORT1 [YOR130C] | 10428783
r_1239: oxaloacetate transport | H+ [cytoplasm] + oxaloacetate [cytoplasm] -> H+ [mitochondrion] + oxaloacetate [mitochondrion] | several | - | OAC1 [YKL120W] | -
r_1242: pentaprenyl diphosphate transport | pentaprenyl diphosphate [cytoplasm] <-> pentaprenyl diphosphate [mitochondrion] | several | - | - | 11583838
r_1245: phosphate transport | H+ [cytoplasm] + phosphate [cytoplasm] -> H+ [mitochondrion] + phosphate [mitochondrion] | several | - | PIC2 [YER053C] or MIR1 [YJR077C] | -
r_1265: succinate-fumarate transport | fumarate [mitochondrion] + succinate [cytoplasm] -> fumarate [cytoplasm] + succinate [mitochondrion] | several | - | SFC1 [YJR095W] | 9395087
r_1567: 2-dehydro-3-deoxy-D-arabino-heptonate7-phohsphate transport | 7-phospho-2-dehydro-3-deoxy-D-arabino-heptonic acid [cytoplasm] <-> 7-phospho-2-dehydro-3-deoxy-D-arabino-heptonic acid [mitochondrion] | several | - | - | -
r_1568: 2-dehydropantoate transport | 2-dehydropantoate [cytoplasm] <-> 2-dehydropantoate [mitochondrion] | several | - | - | -
r_1574: 2-isopropylmalate transport | 2-isopropylmalate [cytoplasm] <-> 2-isopropylmalate [mitochondrion] | several | - | OAC1 [YKL120W] | -
r_1576: 2-methyl-1-butanol transport | 2-methylbutanol [cytoplasm] <-> 2-methylbutanol [mitochondrion] | several | - | - | -
r_1579: 2-methylbutanal transport | 2-methylbutanal [cytoplasm] <-> 2-methylbutanal [mitochondrion] | several | - | - | -
r_1583: 2-methylpropanal transport | isobutyraldehyde [cytoplasm] <-> isobutyraldehyde [mitochondrion] | several | - | - | -
r_1585: 2-oxobutanoate transporter | 2-oxobutanoate [cytoplasm] <-> 2-oxobutanoate [mitochondrion] | several | - | AQR1 [YNL065W] or JEN1 [YKL217W] | -
r_1591: 2-phenylethanol transport | 2-phenylethanol [mitochondrion] <-> 2-phenylethanol [cytoplasm] | several | - | - | -
r_1595: 3-carboxy-4-methyl-2-oxopentanoate transport | (2S)-2-isopropyl-3-oxosuccinate [cytoplasm] <-> (2S)-2-isopropyl-3-oxosuccinate [mitochondrion] | several | - | - | -
r_1596: 3-methyl-2-oxopentanoate transport | (S)-3-methyl-2-oxopentanoate [cytoplasm] <-> (S)-3-methyl-2-oxopentanoate [mitochondrion] | several | - | - | -
r_1600: 3-methylbutanal transport | 3-methylbutanal [cytoplasm] <-> 3-methylbutanal [mitochondrion] | several | - | - | -
r_1601: 3-octaprenyl-4-hydroxybenzoate transport | 3-hexaprenyl-4-hydroxybenzoic acid [cytoplasm] <-> 3-hexaprenyl-4-hydroxybenzoic acid [mitochondrion] | several | - | - | -
r_1606: 4-aminobenzoate transport | 4-aminobenzoate [cytoplasm] <-> 4-aminobenzoate [mitochondrion] | several | - | - | -
r_1607: 4-aminobutanal transport | 4-aminobutanal [cytoplasm] <-> 4-aminobutanal [mitochondrion] | several | - | - | -
r_1608: 4-aminobutyrate transport | gamma-aminobutyrate [cytoplasm] <-> gamma-aminobutyrate [mitochondrion] | several | - | - | -
r_1609: 4-hydroxy-2-oxoglutarate transport | 4-hydroxy-2-oxoglutarate [cytoplasm] <-> 4-hydroxy-2-oxoglutarate [mitochondrion] | several | - | - | -
r_1611: 4-hydroxybenzoate transport | 4-hydroxybenzoate [cytoplasm] <-> 4-hydroxybenzoate [mitochondrion] | several | - | - | -
r_1622: 5-aminolevulinate transport | 5-aminolevulinate [cytoplasm] <-> 5-aminolevulinate [mitochondrion] | several | - | - | -
r_1632: acetaldehyde transport | acetaldehyde [mitochondrion] <-> acetaldehyde [cytoplasm] | several | - | - | -
r_1640: adenine transport | adenine [cytoplasm] <-> adenine [mitochondrion] | several | - | - | -
r_1658: asparagine transport | L-asparagine [cytoplasm] -> L-asparagine [mitochondrion] | several | - | GNP1 [YDR508C] | -
r_1696: CO2 transport | carbon dioxide [cytoplasm] <-> carbon dioxide [mitochondrion] | several | - | - | -
r_1708: D-erythrose 4-phosphate transport | D-erythrose 4-phosphate [cytoplasm] <-> D-erythrose 4-phosphate [mitochondrion] | several | - | - | -
r_1738: dhnpt transport | 7,8-dihydroneopterin [cytoplasm] <-> 7,8-dihydroneopterin [mitochondrion] | several | - | - | -
r_1743: dihydrofolate transport | dihydrofolic acid [cytoplasm] <-> dihydrofolic acid [mitochondrion] | several | - | - | -
r_1745: dihydropteroate transport | 7,8-dihydropteroate [cytoplasm] <-> 7,8-dihydropteroate [mitochondrion] | several | - | - | -
r_1746: dihydroxyacetone phosphate transport | dihydroxyacetone phosphate [mitochondrion] <-> dihydroxyacetone phosphate [cytoplasm] | several | - | - | 22672422
r_1763: ethanol transport, mitochondrial | ethanol [cytoplasm] <-> ethanol [mitochondrion] | several | - | - | -
r_1766: farnesyl diphosphate transport | farnesyl diphosphate [cytoplasm] <-> farnesyl diphosphate [mitochondrion] | several | - | - | -
r_1794: formate transport | formate [mitochondrion] -> formate [cytoplasm] | several | - | - | -
r_1809: glycerol-3-phosphate shuttle | glycerol 3-phosphate [cytoplasm] <-> glycerol 3-phosphate [mitochondrion] | several | - | - | 22672422
r_1811: glycine transport | L-glycine [cytoplasm] <-> L-glycine [mitochondrion] | several | - | YMC1 [YPR058W] | -
r_1812: glycoaldehyde transport | glycolaldehyde [cytoplasm] <-> glycolaldehyde [mitochondrion] | several | - | - | -
r_1819: guanine transport | guanine [cytoplasm] <-> guanine [mitochondrion] | several | - | - | -
r_1822: guanosine transport | guanosine [cytoplasm] -> guanosine [mitochondrion] | several | - | - | -
r_1840: hydroxymethylglutaryl-CoA transport | 3-hydroxy-3-methylglutaryl-CoA [cytoplasm] <-> 3-hydroxy-3-methylglutaryl-CoA [mitochondrion] | several | - | - | -
r_1844: indole-3-acetaldehyde transport | indol-3-ylacetaldehyde [cytoplasm] <-> indol-3-ylacetaldehyde [mitochondrion] | several | - | - | -
r_1846: indole-3-acetate transport | indole-3-acetate [cytoplasm] <-> indole-3-acetate [mitochondrion] | several | - | - | -
r_1864: isoamyl alcohol transport | isoamylol [cytoplasm] <-> isoamylol [mitochondrion] | several | - | - | -
r_1869: isobutyl alcohol transport | isobutanol [cytoplasm] <-> isobutanol [mitochondrion] | several | - | - | -
r_1874: L-alanine transport | L-alanine [mitochondrion] -> L-alanine [cytoplasm] | several | - | - | -
r_1884: L-erythro-4-hydroxyglutamate transport | erythro-4-hydroxy-L-glutamic acid [cytoplasm] <-> erythro-4-hydroxy-L-glutamic acid [mitochondrion] | several | - | - | -
r_1898: L-isoleucine transport | L-isoleucine [mitochondrion] -> L-isoleucine [cytoplasm] | several | - | - | -
r_1905: L-proline transport | L-proline [cytoplasm] <-> L-proline [mitochondrion] | several | - | - | -
r_1935: methionine transport | L-methionine [mitochondrion] -> L-methionine [cytoplasm] | several | - | GNP1 [YDR508C] | -
r_1965: NH3 transport | ammonium [cytoplasm] <-> ammonium [mitochondrion] | several | - | - | -
r_1978: O2 transport | oxygen [cytoplasm] <-> oxygen [mitochondrion] | several | - | - | -
r_1996: panthetheine 4'-phosphate transport | pantetheine 4'-phosphate [cytoplasm] <-> pantetheine 4'-phosphate [mitochondrion] | several | - | - | -
r_2003: phenylacetaldehyde transport | phenylacetaldehyde [cytoplasm] <-> phenylacetaldehyde [mitochondrion] | several | - | - | -
r_2004: phenylalanine transport | L-phenylalanine [cytoplasm] -> L-phenylalanine [mitochondrion] | several | - | - | -
r_2022: protoporphyrinogen IX transport | protoporphyrinogen [cytoplasm] <-> protoporphyrinogen [mitochondrion] | several | - | - | -
r_2023: PRPP transport | PRPP [cytoplasm] <-> PRPP [mitochondrion] | several | - | - | -
r_2032: pyrophosphate transport | diphosphate [cytoplasm] <-> diphosphate [mitochondrion] | several | - | - | -
r_2036: quinolinate transport | quinolinate [cytoplasm] <-> quinolinate [mitochondrion] | several | - | - | -
r_2039: riboflavin transport | riboflavin [cytoplasm] -> riboflavin [mitochondrion] | several | - | - | -
r_2042: S-adenosyl-L-homocysteine transport | S-adenosyl-L-homocysteine [cytoplasm] <-> S-adenosyl-L-homocysteine [mitochondrion] | several | - | - | -
r_2045: serine transport | L-serine [cytoplasm] <-> L-serine [mitochondrion] | several | - | GNP1 [YDR508C] | -
r_2072: threonine transport | L-threonine [cytoplasm] -> L-threonine [mitochondrion] | several | - | GNP1 [YDR508C] | -
r_2082: tryptophan transport | L-tryptophan [cytoplasm] -> L-tryptophan [mitochondrion] | several | - | - | -
r_2085: tryptophol transport | tryptophol [cytoplasm] <-> tryptophol [mitochondrion] | several | - | - | -
r_2086: tyrosine transport | L-tyrosine [cytoplasm] -> L-tyrosine [mitochondrion] | several | - | - | -
r_2093: valine transport | L-valine [cytoplasm] <-> L-valine [mitochondrion] | several | - | - | -
r_2096: water diffusion | H2O [cytoplasm] <-> H2O [mitochondrion] | several | - | - | -
r_2129: proton leak | H+ [cytoplasm] -> H+ [mitochondrion] | several | - | - | 22672422
r_4040: heme a transport | heme a [mitochondrion] <-> heme a [cytoplasm] | several | - | - | -
r_4476: N-acetyl-L-glutamate transport | N-acetyl-L-glutamate [cytoplasm] <-> N-acetyl-L-glutamate [mitochondrion] | several | - | - | -
r_4605: nicotinate transport | H+ [cytoplasm] + nicotinate [cytoplasm] <-> H+ [mitochondrion] + nicotinate [mitochondrion] | several | - | - | -
r_4608: propionyl-CoA transport | ATP [cytoplasm] + H2O [cytoplasm] + propionyl-CoA [cytoplasm] -> ADP [mitochondrion] + H+ [mitochondrion] + phosphate [mitochondrion] + propionyl-CoA [mitochondrion] | several | - | - | -
r_4613: oleate transport | oleate [cytoplasm] <-> oleate [mitochondrion] | several | - | - | -
r_4615: L-glutamine transport | L-glutamine [cytoplasm] <-> L-glutamine [mitochondrion] | several | - | - | -
r_4621: O-acetyl-L-serine transport | O-acetyl-L-serine [cytoplasm] <-> O-acetyl-L-serine [mitochondrion] | several | - | - | -
r_4622: hydrogen sulfide transport | hydrogen sulfide [cytoplasm] <-> hydrogen sulfide [mitochondrion] | several | - | - | -
r_4623: L-cysteinylglycine transport | H+ [cytoplasm] + L-cysteinylglycine [cytoplasm] <-> H+ [mitochondrion] + L-cysteinylglycine [mitochondrion] | several | - | - | -
r_4625: thiosulfate transport | thiosulfate [cytoplasm] <-> thiosulfate [mitochondrion] | several | - | - | -
r_4626: sulphite transport | sulphite [cytoplasm] <-> sulphite [mitochondrion] | several | - | - | -
r_4634: ethyl hexanoate transport, mitochondrial | ethyl hexanoate [mitochondrion] <-> ethyl hexanoate [cytoplasm] | several | - | - | -
r_4635: ethyl octanoate transport, mitochondrial | ethyl octanoate [mitochondrion] <-> ethyl octanoate [cytoplasm] | several | - | - | -
r_4636: ethyl butanoate transport, mitochondrial | ethyl butanoate [mitochondrion] <-> ethyl butanoate [cytoplasm] | several | - | - | -
r_4637: hexyl acetate transport, mitochondrial | hexyl acetate [mitochondrion] -> hexyl acetate [cytoplasm] | several | - | - | -
r_4638: ethyl decanoate transport, mitochondrial | ethyl decanoate [mitochondrion] -> ethyl decanoate [cytoplasm] | several | - | - | -
r_4650: ethyl acetate transport, mitochondrial | ethyl acetate [mitochondrion] -> ethyl acetate [cytoplasm] | several | - | - | -
r_4655: 1-propyl alcohol transport, mitochondrial | propanol [mitochondrion] <-> propanol [cytoplasm] | several | - | - | -
r_4664: methionol transport, mitochondrial | methionol [mitochondrion] <-> methionol [cytoplasm] | several | - | - | -
r_4673: tyrosol transport, mitochondrial | tyrosol [mitochondrion] <-> tyrosol [cytoplasm] | several | - | - | -
r_4697: ethyl propionate transport, mitochondrial | ethyl propionate [mitochondrion] <-> ethyl propionate [cytoplasm] | several | - | - | -
r_4745: polyphosphate transport, c-m | H+ [cytoplasm] + polyphosphate [cytoplasm] <-> H+ [mitochondrion] + polyphosphate [mitochondrion] | several | - | - | -

Genes: ODC2, ODC1, PET9, AAC3, AAC1, CTP1, LEU5, MRS3, MRS4, AGC1, ORT1, OAC1, PIC2, MIR1, SFC1, AQR1, JEN1, GNP1, YMC1